Unassigned in Sarcina nov ERR171266
Subsystem of AGORA2 Sarcina nov ERR171266, a genome-scale metabolic model of Sarcina nov ERR171266, version 2.01. It holds 3 reactions and 2 genes.

reaction | equation | compartment | EC | gene rule | PMID
r0339: ATP:(R)-Glycerate 3-Phosphotransferase Ec:2.7.1.31 | ATP + D-glycerate -> 3-Phospho-D-glycerate + ADP + H+ | cytosol | 2.7.1.31 | ERR171266.contigs.RAST.CDS.3102 | -
r0422: Isocitrate:NADP+ Oxidoreductase (Decarboxylating) Ec:1.1.1.42 | Isocitrate + NADP+ <-> oxalatosuccinate(3-) + H+ + NADPH | cytosol | 1.1.1.42 | ERR171266.contigs.RAST.CDS.1251 | -
r0082: Oxalosuccinate:NADP+ Oxidoreductase (Decarboxylating) Ec:1.1.1.42 | oxalatosuccinate(3-) + H+ -> 2-Oxoglutarate + CO2 | cytosol | 1.1.1.42 | ERR171266.contigs.RAST.CDS.1251 | -

Genes: ERR171266.contigs.RAST.CDS.1251, ERR171266.contigs.RAST.CDS.3102